A KEGG organism pathway
Organism: Mycobacterium intracellulare subsp. intracellulare (Prokaryotes > Bacteria > Actinomycetota > Mycobacterium) (part 3 of 9)
Projected from a reference pathway through KEGG orthologs, so not all of it need apply to this organism.

[Reaction sequence 15]
9) Fe-coproporphyrin III <=> Heme. Fe-coproporphyrin III + 2 Hydrogen peroxide <=> Heme + 2 CO2 + 4 H2O (R11522, EC 1.3.98.5). Catalysed by hydrogen peroxide-dependent heme synthase: MIP_05124.

[Reaction sequence 16]
1) ADP <=> dADP. dADP + Thioredoxin disulfide + H2O <=> Thioredoxin + ADP (R02017, EC 1.17.4.1). Catalysed by ribonucleoside-diphosphate reductase alpha chain: MIP_05677; ribonucleoside-diphosphate reductase beta chain: MIP_05667, MIP_06953, MIP_07333.
2) dADP <=> dATP. ATP + dADP <=> ADP + dATP (R01137, EC 2.7.4.6). Catalysed by nucleoside-diphosphate kinase: MIP_02524.
3) New starting compound: GDP <=> dGDP. dGDP + Thioredoxin disulfide + H2O <=> GDP + Thioredoxin (R02019, EC 1.17.4.1). Catalysed by ribonucleoside-diphosphate reductase alpha chain: MIP_05677; ribonucleoside-diphosphate reductase beta chain: MIP_05667, MIP_06953, MIP_07333.
4) dGDP <=> dGTP. ATP + dGDP <=> ADP + dGTP (R01857, EC 2.7.4.6). Catalysed by nucleoside-diphosphate kinase: MIP_02524.
5) New starting compound: CDP <=> dCDP. dCDP + Thioredoxin disulfide + H2O <=> Thioredoxin + CDP (R02024, EC 1.17.4.1). Catalysed by ribonucleoside-diphosphate reductase alpha chain: MIP_05677; ribonucleoside-diphosphate reductase beta chain: MIP_05667, MIP_06953, MIP_07333.
6) dCDP <=> dCTP. ATP + dCDP <=> ADP + dCTP (R02326, EC 2.7.4.6). Catalysed by nucleoside-diphosphate kinase: MIP_02524.
7) New starting compound: UDP <=> dUDP. dUDP + Thioredoxin disulfide + H2O <=> Thioredoxin + UDP (R02018, EC 1.17.4.1). Catalysed by ribonucleoside-diphosphate reductase alpha chain: MIP_05677; ribonucleoside-diphosphate reductase beta chain: MIP_05667, MIP_06953, MIP_07333.
8) dUDP <=> dUTP. ATP + dUDP <=> ADP + dUTP (R02331, EC 2.7.4.6). Catalysed by nucleoside-diphosphate kinase: MIP_02524.

[Reaction sequence 17]
1) L-Glutamyl-tRNA(Glu) <=> (S)-4-Amino-5-oxopentanoate. Reaction R04109 (MIP_06874), as in step 1 of reaction sequence 15.
2) (S)-4-Amino-5-oxopentanoate <=> 5-Aminolevulinate. Reaction R02272 (MIP_06845), as in step 2 of reaction sequence 15.
3) 5-Aminolevulinate <=> Porphobilinogen. Reaction R00036 (MIP_06870), as in step 3 of reaction sequence 15.
4) Porphobilinogen <=> Hydroxymethylbilane. Reaction R00084 (MIP_06873), as in step 4 of reaction sequence 15.
5) Hydroxymethylbilane <=> Uroporphyrinogen III. Reaction R03165 (MIP_07273, MIP_06872), as in step 5 of reaction sequence 15.
6) Uroporphyrinogen III <=> Precorrin 2. 2 S-Adenosyl-L-methionine + Uroporphyrinogen III <=> 2 S-Adenosyl-L-homocysteine + Precorrin 2 (R03194, EC 2.1.1.107). Catalysed by uroporphyrin-III C-methyltransferase / precorrin-2 dehydrogenase / sirohydrochlorin ferrochelatase: MIP_05313; uroporphyrinogen III methyltransferase / synthase: MIP_06872.
7) Precorrin 2 <=> Sirohydrochlorin. Precorrin 2 + NAD+ <=> Sirohydrochlorin + NADH + H+ (R03947, EC 1.3.1.76). Catalysed by uroporphyrin-III C-methyltransferase / precorrin-2 dehydrogenase / sirohydrochlorin ferrochelatase: MIP_05313.
8) Sirohydrochlorin <=> Siroheme. Siroheme + 2 H+ <=> Fe2+ + Sirohydrochlorin (R02864, EC 4.99.1.4). Catalysed by uroporphyrin-III C-methyltransferase / precorrin-2 dehydrogenase / sirohydrochlorin ferrochelatase: MIP_05313.

[Reaction sequence 18 (genes listed for only part of it)]
1) trans-Cinnamate <=> cis-3-(3-Carboxyethenyl)-3,5-cyclohexadiene-1,2-diol. trans-Cinnamate + Oxygen + NADH + H+ <=> cis-3-(3-Carboxyethenyl)-3,5-cyclohexadiene-1,2-diol + NAD+ (R06783, EC 1.14.12.19). Catalysed by 3-phenylpropionate/trans-cinnamate dioxygenase ferredoxin reductase component: MIP_03989.
2) cis-3-(3-Carboxyethenyl)-3,5-cyclohexadiene-1,2-diol <=> trans-2,3-Dihydroxycinnamate. Reaction R06785. No gene is listed for this step.
3) From the substrate of step 1: trans-Cinnamate <=> trans-3-Hydroxycinnamate. Reaction R06781. No gene is listed for this step.
4) trans-3-Hydroxycinnamate <=> trans-2,3-Dihydroxycinnamate. trans-3-Hydroxycinnamate + Oxygen + NADH + H+ <=> trans-2,3-Dihydroxycinnamate + H2O + NAD+ (R06787, EC 1.14.13.127). Catalysed by 3-(3-hydroxy-phenyl)propionate hydroxylase: MIP_01270.
5) trans-2,3-Dihydroxycinnamate <=> 2-Hydroxy-6-ketononatrienedioate. trans-2,3-Dihydroxycinnamate + Oxygen <=> 2-Hydroxy-6-ketononatrienedioate (R06788, EC 1.13.11.16). Catalysed by 2,3-dihydroxyphenylpropionate 1,2-dioxygenase: MIP_01271.
6) 2-Hydroxy-6-ketononatrienedioate <=> 2-Hydroxy-2,4-pentadienoate. 2-Hydroxy-6-ketononatrienedioate + H2O <=> 2-Hydroxy-2,4-pentadienoate + Fumarate (R06789, EC 3.7.1.14). Catalysed by 2-hydroxy-6-oxonona-2,4-dienedioate hydrolase: MIP_01268, MIP_01360.
7) 2-Hydroxy-2,4-pentadienoate <=> 4-Hydroxy-2-oxopentanoate. 2-Hydroxy-2,4-pentadienoate + H2O <=> 4-Hydroxy-2-oxopentanoate (R02601, EC 4.2.1.80). Catalysed by 2-keto-4-pentenoate hydratase: MIP_00989.
8) 4-Hydroxy-2-oxopentanoate <=> Acetaldehyde. Acetaldehyde + Pyruvate <=> 4-Hydroxy-2-oxopentanoate (R00750, EC 4.1.3.39). Catalysed by 4-hydroxy 2-oxovalerate aldolase: MIP_00991.
9) Acetaldehyde <=> Acetyl-CoA. Acetaldehyde + CoA + NAD+ <=> Acetyl-CoA + NADH + H+ (R00228, EC 1.2.1.10). Catalysed by acetaldehyde dehydrogenase: MIP_00990.

[Reaction sequence 19]
1) UDP <=> dUDP. Reaction R02018 (MIP_05677, MIP_05667, MIP_06953, MIP_07333), as in step 7 of reaction sequence 16.
2) dUDP <=> dUTP. Reaction R02331 (MIP_02524), as in step 8 of reaction sequence 16.
3) dUTP <=> dUMP. dUTP + H2O <=> dUMP + Diphosphate (R02100, EC 3.6.1.23). Catalysed by dUTP diphosphatase: MIP_05151.
4) dUMP <=> dTMP. dUMP + 5,10-Methylenetetrahydrofolate <=> Dihydrofolate + dTMP (R02101, EC 2.1.1.45). Catalysed by thymidylate synthase: MIP_05236. Alternatively: 5,10-Methylenetetrahydrofolate + dUMP + NADPH + H+ <=> Tetrahydrofolate + dTMP + NADP+ (R06613, EC 2.1.1.148). Catalysed by thymidylate synthase (FAD): MIP_05230.
5) dTMP <=> dTDP. ATP + dTMP <=> ADP + dTDP (R02094, EC 2.7.4.9). Catalysed by dTMP kinase: MIP_06129.
6) dTDP <=> dTTP. ATP + dTDP <=> ADP + dTTP (R02093, EC 2.7.4.6). Catalysed by nucleoside-diphosphate kinase: MIP_02524.

[Reaction sequence 20]
1) D-Fructose 6-phosphate <=> D-Glucosamine 6-phosphate. L-Glutamine + D-Fructose 6-phosphate <=> L-Glutamate + D-Glucosamine 6-phosphate (R00768, EC 2.6.1.16). Catalysed by glutamine---fructose-6-phosphate transaminase (isomerizing): MIP_06412.
2) D-Glucosamine 6-phosphate <=> alpha-D-Glucosamine 1-phosphate. alpha-D-Glucosamine 1-phosphate <=> D-Glucosamine 6-phosphate (R02060, EC 5.4.2.10). Catalysed by phosphoglucosamine mutase: MIP_06423.
3) alpha-D-Glucosamine 1-phosphate <=> N-Acetyl-alpha-D-glucosamine 1-phosphate. Acetyl-CoA + alpha-D-Glucosamine 1-phosphate <=> CoA + N-Acetyl-alpha-D-glucosamine 1-phosphate (R05332, EC 2.3.1.157). Catalysed by bifunctional UDP-N-acetylglucosamine pyrophosphorylase / glucosamine-1-phosphate N-acetyltransferase: MIP_01708.
4) N-Acetyl-alpha-D-glucosamine 1-phosphate <=> UDP-N-acetyl-alpha-D-glucosamine. UTP + N-Acetyl-alpha-D-glucosamine 1-phosphate <=> Diphosphate + UDP-N-acetyl-alpha-D-glucosamine (R00416, EC 2.7.7.23). Catalysed by bifunctional UDP-N-acetylglucosamine pyrophosphorylase / glucosamine-1-phosphate N-acetyltransferase: MIP_01708.
5) UDP-N-acetyl-alpha-D-glucosamine <=> UDP-N-acetyl-3-(1-carboxyvinyl)-D-glucosamine. Phosphoenolpyruvate + UDP-N-acetyl-alpha-D-glucosamine <=> UDP-N-acetyl-3-(1-carboxyvinyl)-D-glucosamine + Orthophosphate (R00660, EC 2.5.1.7). Catalysed by UDP-N-acetylglucosamine 1-carboxyvinyltransferase: MIP_02195.
6) UDP-N-acetyl-3-(1-carboxyvinyl)-D-glucosamine <=> UDP-N-acetylmuramate. UDP-N-acetylmuramate + NAD+ <=> UDP-N-acetyl-3-(1-carboxyvinyl)-D-glucosamine + NADH + H+ (R03191, EC 1.3.1.98). Catalysed by UDP-N-acetylmuramate dehydrogenase: MIP_06911. Alternatively: UDP-N-acetylmuramate + NADP+ <=> UDP-N-acetyl-3-(1-carboxyvinyl)-D-glucosamine + NADPH + H+ (R03192, EC 1.3.1.98). Catalysed by UDP-N-acetylmuramate dehydrogenase: MIP_06911.

[Reaction sequence 21 (genes listed for only part of it)]
1) Oxaloacetate + Propanoyl-CoA <=> 2-Methylcitrate. 2-Methylcitrate + CoA <=> Propanoyl-CoA + Oxaloacetate + H2O (R00931, EC 2.3.3.5). Catalysed by 2-methylcitrate synthase: MIP_00656.
2) 2-Methylcitrate <=> 2-Methyl-trans-aconitate. Reaction R11263. No gene is listed for this step.
3) 2-Methyl-trans-aconitate <=> (Z)-But-2-ene-1,2,3-tricarboxylate. Reaction R11264. No gene is listed for this step.
  Alternative to steps 2-3: 2-Methylcitrate <=> (Z)-But-2-ene-1,2,3-tricarboxylate. 2-Methylcitrate <=> (Z)-But-2-ene-1,2,3-tricarboxylate + H2O (R04424, EC 4.2.1.79). Catalysed by 2-methylcitrate dehydratase: MIP_00659, MIP_07665.
4) (Z)-But-2-ene-1,2,3-tricarboxylate <=> (2S,3R)-3-Hydroxybutane-1,2,3-tricarboxylate. Reaction R04425. No gene is listed for this step.
5) (2S,3R)-3-Hydroxybutane-1,2,3-tricarboxylate <=> Succinate. (2S,3R)-3-Hydroxybutane-1,2,3-tricarboxylate <=> Pyruvate + Succinate (R00409, EC 4.1.3.30). Catalysed by isocitrate/methylisocitrate lyase: MIP_03653, MIP_06933; methylisocitrate lyase: MIP_00657.
6) Succinate <=> Fumarate. Reaction R02164 (MIP_06276, MIP_02761, MIP_06277, MIP_07290, MIP_06272, MIP_06273), as in step 8 of reaction sequence 4.
7) Fumarate <=> (S)-Malate. Reaction R01082 (MIP_01814), as in step 9 of reaction sequence 4.
8) (S)-Malate <=> Oxaloacetate. Reaction R00342 (MIP_02041), as in step 10 of reaction sequence 4. Alternatively: Reaction R00361 (MIP_05319), as in step 10 of reaction sequence 4.

[Reaction sequence 22]
1) Acetyl-CoA + Oxaloacetate <=> Citrate. Reaction R00351 (MIP_00656, MIP_01484, MIP_01490), as in step 1 of reaction sequence 4.
2) Citrate <=> cis-Aconitate. Reaction R01325 (MIP_02755, MIP_04668), as in step 2 of reaction sequence 4.
3) cis-Aconitate <=> Isocitrate. Reaction R01900 (MIP_02755, MIP_04668), as in step 2 of reaction sequence 4.
4) Isocitrate <=> Glyoxylate. Isocitrate <=> Succinate + Glyoxylate (R00479, EC 4.1.3.1). Catalysed by isocitrate/methylisocitrate lyase: MIP_03653, MIP_06933.
5) Acetyl-CoA + Glyoxylate <=> (S)-Malate. (S)-Malate + CoA <=> Acetyl-CoA + H2O + Glyoxylate (R00472, EC 2.3.3.9). Catalysed by malate synthase: MIP_03936.
6) (S)-Malate <=> Oxaloacetate. Reaction R00342 (MIP_02041), as in step 10 of reaction sequence 4.

[Reaction sequence 23 (genes listed for only part of it)]
1) Geranylgeranyl diphosphate <=> Prephytoene diphosphate. 2 Geranylgeranyl diphosphate <=> Diphosphate + Prephytoene diphosphate (R02065, EC 2.5.1.32). Catalysed by 15-cis-phytoene synthase: MIP_05616.
2) Prephytoene diphosphate <=> 15-cis-Phytoene. Prephytoene diphosphate <=> Diphosphate + 15-cis-Phytoene (R04218, EC 2.5.1.32). Catalysed by 15-cis-phytoene synthase: MIP_05616.
3) 15-cis-Phytoene <=> 15,9'-dicis-Phytofluene. Reaction R09653. No gene is listed for this step.
4) 15,9'-dicis-Phytofluene <=> 9,15,9'-tricis-zeta-Carotene. Reaction R09654. No gene is listed for this step.
5) 9,15,9'-tricis-zeta-Carotene <=> 9,9'-dicis-zeta-Carotene. Reaction R09655. No gene is listed for this step.
6) 9,9'-dicis-zeta-Carotene <=> 7,9,9'-tricis-Neurosporene. Reaction R09656. No gene is listed for this step.
7) 7,9,9'-tricis-Neurosporene <=> 7,9,7',9'-tetracis-Lycopene. Reaction R09658. No gene is listed for this step.
8) 7,9,7',9'-tetracis-Lycopene <=> Lycopene. Reaction R07512. No gene is listed for this step.
9) From the product of step 2: 15-cis-Phytoene <=> all-trans-Phytofluene. 15-cis-Phytoene + Acceptor <=> all-trans-Phytofluene + Reduced acceptor (R09692, EC 1.3.99.28, 1.3.99.29, 1.3.99.31). Catalysed by phytoene desaturase: MIP_05614.
10) all-trans-Phytofluene <=> all-trans-zeta-Carotene. all-trans-Phytofluene + Acceptor <=> all-trans-zeta-Carotene + Reduced acceptor (R04787, EC 1.3.99.28, 1.3.99.29, 1.3.99.31). Catalysed by phytoene desaturase: MIP_05614.
11) all-trans-zeta-Carotene <=> all-trans-Neurosporene. all-trans-zeta-Carotene + Reduced acceptor + Oxygen <=> all-trans-Neurosporene + 2 H2O + Acceptor (R04798, EC 1.3.99.26, 1.3.99.28, 1.3.99.31). Catalysed by phytoene desaturase: MIP_05614.
12) all-trans-Neurosporene <=> Lycopene. all-trans-Neurosporene + Reduced acceptor + Oxygen <=> Lycopene + Acceptor + 2 H2O (R04800, EC 1.3.99.26, 1.3.99.31). Catalysed by phytoene desaturase: MIP_05614.

[Reaction sequence 24]
1) Very-long-chain acyl-CoA <=> Very-long-chain alpha-carboxyacyl-CoA. ATP + Very-long-chain acyl-CoA + HCO3- <=> ADP + Orthophosphate + Very-long-chain alpha-carboxyacyl-CoA (R13256, EC 6.4.1.-). Catalysed by acetyl-CoA/propionyl-CoA/long-chain acyl-CoA carboxylase, biotin carboxylase, biotin carboxyl carrier protein: MIP_06207; long-chain acyl-CoA carboxylase carboxyl transferase subunit: MIP_00537; propionyl-CoA/long-chain acyl-CoA carboxylase carboxyl transferase subunit: MIP_06200; acyl-CoA carboxylase epsilon subunit: MIP_06202.
2) New starting compound: Meromycolic acid <=> Meromycoloyl-[acp Pks13]. ATP + Meromycolic acid + Acyl-carrier protein <=> AMP + Diphosphate + Meromycoloyl-[acp Pks13] (R13274, EC 6.2.1.-). Catalysed by fatty acyl-AMP ligase FadD32: MIP_00532.
3) Meromycoloyl-[acp Pks13] + Very-long-chain alpha-carboxyacyl-CoA + alpha,alpha-Trehalose <=> Trehalose mycolic-beta-ketoester. Meromycoloyl-[acp] + Very-long-chain alpha-carboxyacyl-CoA + alpha,alpha-Trehalose <=> Trehalose mycolic-beta-ketoester + CoA + CO2 + Acyl-carrier protein (R13275). Catalysed by polyketide synthase 13: MIP_00535.
4) Trehalose mycolic-beta-ketoester <=> Trehalose monomycolate. Trehalose monomycolate + NADP+ <=> Trehalose mycolic-beta-ketoester + NADPH + H+ (R13276). Catalysed by mycolic acid reductase: MIP_02441.
5) Trehalose monomycolate <=> Trehalose dimycolate. 2 Trehalose monomycolate <=> alpha,alpha-Trehalose + Trehalose dimycolate (R13277, EC 2.3.1.122). Catalysed by diacylglycerol O-acyltransferase / trehalose O-mycolyltransferase / mycolyltransferase Ag85: MIP_00529, MIP_04035, MIP_07586.
6) From the product of step 4: Trehalose monomycolate <=> mAGP. Trehalose monomycolate + AGP <=> alpha,alpha-Trehalose + mAGP (R13278, EC 2.3.1.-). Catalysed by diacylglycerol O-acyltransferase / trehalose O-mycolyltransferase / mycolyltransferase Ag85: MIP_00529, MIP_04035, MIP_07586.
7) From the product of step 4: Trehalose monomycolate + D-Glucose <=> Glucose monomycolate. Trehalose monomycolate + D-Glucose <=> alpha,alpha-Trehalose + Glucose monomycolate (R13280, EC 2.3.1.-). Catalysed by diacylglycerol O-acyltransferase / trehalose O-mycolyltransferase / mycolyltransferase Ag85: MIP_00529, MIP_04035, MIP_07586.

[Reaction sequence 25]
1) L-Glutamate <=> N-Acetyl-L-glutamate. Acetyl-CoA + L-Glutamate <=> CoA + N-Acetyl-L-glutamate (R00259, EC 2.3.1.1). Catalysed by amino-acid N-acetyltransferase: MIP_05217; glutamate N-acetyltransferase / amino-acid N-acetyltransferase: MIP_04348; N-acetylglutamate synthase: MIP_07009.
2) N-Acetyl-L-glutamate <=> N-Acetyl-L-glutamate 5-phosphate. ATP + N-Acetyl-L-glutamate <=> ADP + N-Acetyl-L-glutamate 5-phosphate (R02649, EC 2.7.2.8). Catalysed by acetylglutamate kinase: MIP_04347.
3) N-Acetyl-L-glutamate 5-phosphate <=> N-Acetyl-L-glutamate 5-semialdehyde. N-Acetyl-L-glutamate 5-semialdehyde + Orthophosphate + NADP+ <=> N-Acetyl-L-glutamate 5-phosphate + NADPH + H+ (R03443, EC 1.2.1.38). Catalysed by N-acetyl-gamma-glutamyl-phosphate reductase: MIP_04349.
4) N-Acetyl-L-glutamate 5-semialdehyde <=> N-Acetylornithine. N-Acetylornithine + 2-Oxoglutarate <=> N-Acetyl-L-glutamate 5-semialdehyde + L-Glutamate (R02283, EC 2.6.1.11). Catalysed by acetylornithine/N-succinyldiaminopimelate aminotransferase: MIP_04345.
5) N-Acetylornithine <=> L-Ornithine. N-Acetylornithine + L-Glutamate <=> L-Ornithine + N-Acetyl-L-glutamate (R02282, EC 2.3.1.35). Catalysed by glutamate N-acetyltransferase / amino-acid N-acetyltransferase: MIP_04348.

[Reaction sequence 26]
1) IMP <=> Xanthosine 5'-phosphate. IMP + NAD+ + H2O <=> Xanthosine 5'-phosphate + NADH + H+ (R01130, EC 1.1.1.205). Catalysed by IMP dehydrogenase: MIP_06365, MIP_06369.
2) Xanthosine 5'-phosphate <=> GMP. ATP + Xanthosine 5'-phosphate + Ammonia <=> AMP + Diphosphate + GMP (R01230, EC 6.3.5.2). Catalysed by GMP synthase (glutamine-hydrolysing): MIP_06353. Alternatively: ATP + Xanthosine 5'-phosphate + L-Glutamine + H2O <=> AMP + Diphosphate + GMP + L-Glutamate (R01231, EC 6.3.5.2). Catalysed by GMP synthase (glutamine-hydrolysing): MIP_06353.
3) GMP <=> GDP. ATP + GMP <=> ADP + GDP (R00332, EC 2.7.4.8). Catalysed by guanylate kinase: MIP_04847.
4) GDP <=> GTP. ATP + GDP <=> ADP + GTP (R00330, EC 2.7.4.6). Catalysed by nucleoside-diphosphate kinase: MIP_02524.

[Reaction sequence 27]
1) UMP <=> UDP. ATP + UMP <=> ADP + UDP (R00158, EC 2.7.4.22). Catalysed by uridylate kinase: MIP_05387.
2) UDP <=> UTP. ATP + UDP <=> ADP + UTP (R00156, EC 2.7.4.6). Catalysed by nucleoside-diphosphate kinase: MIP_02524.
3) UTP <=> CTP. ATP + UTP + Ammonia <=> ADP + Orthophosphate + CTP (R00571, EC 6.3.4.2). Catalysed by CTP synthase: MIP_04287. Alternatively: ATP + UTP + L-Glutamine + H2O <=> ADP + Orthophosphate + CTP + L-Glutamate (R00573, EC 6.3.4.2). Catalysed by CTP synthase: MIP_04287.
4) CTP <=> CDP. ATP + CDP <=> ADP + CTP (R00570, EC 2.7.4.6). Catalysed by nucleoside-diphosphate kinase: MIP_02524.

[Reaction sequence 28]
1) L-Aspartate <=> Iminoaspartate. L-Aspartate + Oxygen <=> Iminoaspartate + Hydrogen peroxide (R00481, EC 1.4.3.16). Catalysed by L-aspartate oxidase: MIP_04481.
2) Iminoaspartate <=> Quinolinate. Quinolinate + 2 H2O + Orthophosphate <=> Iminoaspartate + Glycerone phosphate (R04292, EC 2.5.1.72). Catalysed by quinolinate synthase: MIP_04482.
3) Quinolinate <=> Nicotinate D-ribonucleotide. Nicotinate D-ribonucleotide + Diphosphate + CO2 <=> Quinolinate + 5-Phospho-alpha-D-ribose 1-diphosphate (R03348, EC 2.4.2.19). Catalysed by nicotinate-nucleotide pyrophosphorylase (carboxylating): MIP_04478.
4) Nicotinate D-ribonucleotide <=> Deamino-NAD+. ATP + Nicotinate D-ribonucleotide <=> Diphosphate + Deamino-NAD+ (R03005, EC 2.7.7.18). Catalysed by nicotinate-nucleotide adenylyltransferase: MIP_02550.
5) Deamino-NAD+ <=> NAD+. ATP + Deamino-NAD+ + L-Glutamine + H2O <=> AMP + Diphosphate + NAD+ + L-Glutamate (R00257, EC 6.3.5.1). Catalysed by NAD+ synthase (glutamine-hydrolysing): MIP_02540.

[Reaction sequence 29]
1) L-Valine <=> 3-Methyl-2-oxobutanoic acid. Reaction R01214 (MIP_03159), as in step 5 of reaction sequence 7.
2) 3-Methyl-2-oxobutanoic acid <=> 2-Dehydropantoate. 5,10-Methylenetetrahydrofolate + 3-Methyl-2-oxobutanoic acid + H2O <=> Tetrahydrofolate + 2-Dehydropantoate (R01226, EC 2.1.2.11). Catalysed by 3-methyl-2-oxobutanoate hydroxymethyltransferase: MIP_03122.
3) 2-Dehydropantoate <=> (R)-Pantoate. (R)-Pantoate + NADP+ <=> 2-Dehydropantoate + NADPH + H+ (R02472, EC 1.1.1.169). Catalysed by 2-dehydropantoate 2-reductase: MIP_04928, MIP_06850.
4) New starting compound: L-Aspartate <=> beta-Alanine. L-Aspartate <=> beta-Alanine + CO2 (R00489, EC 4.1.1.11, 4.1.1.15). Catalysed by aspartate 1-decarboxylase: MIP_00890; glutamate decarboxylase: MIP_06405.
5) (R)-Pantoate + beta-Alanine <=> Pantothenate. ATP + (R)-Pantoate + beta-Alanine <=> AMP + Diphosphate + Pantothenate (R02473, EC 6.3.2.1). Catalysed by pantoate--beta-alanine ligase: MIP_00889.

[Reaction sequence 30]
1) Pantothenate <=> D-4'-Phosphopantothenate. ATP + Pantothenate <=> ADP + D-4'-Phosphopantothenate (R03018, EC 2.7.1.33). Catalysed by type I pantothenate kinase: MIP_01804; type III pantothenate kinase: MIP_00891.
2) D-4'-Phosphopantothenate <=> (R)-4'-Phosphopantothenoyl-L-cysteine. CTP + D-4'-Phosphopantothenate + L-Cysteine <=> CMP + Diphosphate + (R)-4'-Phosphopantothenoyl-L-cysteine (R04231, EC 6.3.2.5). Catalysed by phosphopantothenoylcysteine decarboxylase / phosphopantothenate---cysteine ligase: MIP_04844.
3) (R)-4'-Phosphopantothenoyl-L-cysteine <=> Pantetheine 4'-phosphate. (R)-4'-Phosphopantothenoyl-L-cysteine <=> Pantetheine 4'-phosphate + CO2 (R03269, EC 4.1.1.36). Catalysed by phosphopantothenoylcysteine decarboxylase / phosphopantothenate---cysteine ligase: MIP_04844.
4) Pantetheine 4'-phosphate <=> Dephospho-CoA. ATP + Pantetheine 4'-phosphate <=> Diphosphate + Dephospho-CoA (R03035, EC 2.7.7.3). Catalysed by pantetheine-phosphate adenylyltransferase: MIP_05490.
5) Dephospho-CoA <=> CoA. ATP + Dephospho-CoA <=> ADP + CoA (R00130, EC 2.7.1.24). Catalysed by dephospho-CoA kinase: MIP_04420.

[Reaction sequence 31]
1) Pimeloyl-[acyl-carrier protein] <=> 8-Amino-7-oxononanoate. Pimeloyl-[acyl-carrier protein] + L-Alanine <=> 8-Amino-7-oxononanoate + Acyl-carrier protein + CO2 (R10124, EC 2.3.1.47). Catalysed by 8-amino-7-oxononanoate synthase: MIP_04504.
2) New starting compound: Pimeloyl-CoA <=> 8-Amino-7-oxononanoate. Pimeloyl-CoA + L-Alanine <=> 8-Amino-7-oxononanoate + CoA + CO2 (R03210, EC 2.3.1.47). Catalysed by 8-amino-7-oxononanoate synthase: MIP_04504.
3) 8-Amino-7-oxononanoate <=> 7,8-Diaminononanoate. S-Adenosyl-L-methionine + 8-Amino-7-oxononanoate <=> S-Adenosyl-4-methylthio-2-oxobutanoate + 7,8-Diaminononanoate (R03231, EC 2.6.1.62). Catalysed by adenosylmethionine---8-amino-7-oxononanoate aminotransferase: MIP_04505.
4) 7,8-Diaminononanoate <=> Dethiobiotin. ATP + 7,8-Diaminononanoate + CO2 <=> ADP + Orthophosphate + Dethiobiotin (R03182, EC 6.3.3.3). Catalysed by dethiobiotin synthetase: MIP_04502.
5) Dethiobiotin <=> Biotin. Dethiobiotin + Sulfur donor + 2 S-Adenosyl-L-methionine + 2 e- + 2 H+ <=> Biotin + 2 L-Methionine + 2 5'-Deoxyadenosine (R01078, EC 2.8.1.6). Catalysed by biotin synthase: MIP_04487.

[Reaction sequence 32]
1) Sulfate <=> Adenylyl sulfate. ATP + Sulfate <=> Diphosphate + Adenylyl sulfate (R00529, EC 2.7.7.4). Catalysed by bifunctional enzyme CysN/CysC: MIP_02140; sulfate adenylyltransferase subunit 2: MIP_02139; sulfate adenylyltransferase: MIP_01968.
2) Adenylyl sulfate <=> 3'-Phosphoadenylyl sulfate. ATP + Adenylyl sulfate <=> ADP + 3'-Phosphoadenylyl sulfate (R00509, EC 2.7.1.25). Catalysed by adenylylsulfate kinase: MIP_01966; bifunctional enzyme CysN/CysC: MIP_02140.
3) 3'-Phosphoadenylyl sulfate <=> Sulfite. Thioredoxin + 3'-Phosphoadenylyl sulfate <=> Thioredoxin disulfide + Sulfite + Adenosine 3',5'-bisphosphate (R02021, EC 1.8.4.8). Catalysed by phosphoadenosine phosphosulfate reductase: MIP_02612.
4) Sulfite <=> Hydrogen sulfide. Hydrogen sulfide + 3 NADP+ + 3 H2O <=> Sulfite + 3 NADPH + 3 H+ (R00858, EC 1.8.1.2). Catalysed by sulfite reductase (NADPH) flavoprotein alpha-component: MIP_02793, MIP_02870. Alternatively: Hydrogen sulfide + 6 Oxidized ferredoxin + 3 H2O <=> Sulfite + 6 Reduced ferredoxin + 6 H+ (R00859, EC 1.8.7.1). Catalysed by sulfite reductase (ferredoxin): MIP_02613, MIP_03009.

[Reaction sequence 33]
1) Acetyl-CoA <=> Malonyl-CoA. Reaction R00742 (MIP_06075, MIP_06207, MIP_03075), as in step 1 of reaction sequence 3.
2) Malonyl-CoA <=> Malonyl-[acyl-carrier protein]. Reaction R01626 (MIP_03080, MIP_06686, MIP_02372), as in step 2 of reaction sequence 3.
3) From the substrate of step 1: Acetyl-CoA <=> Acetyl-[acyl-carrier protein]. Acetyl-CoA + Acyl-carrier protein <=> CoA + Acetyl-[acyl-carrier protein] (R01624, EC 2.3.1.-). Catalysed by fatty acid synthase, bacteria type: MIP_02372.
4) Acetyl-[acyl-carrier protein] + Malonyl-[acyl-carrier protein] <=> Acetoacetyl-[acp]. Reaction R04355 (MIP_02372), as in step 1 of reaction sequence 1.
  Alternative to steps 3-4: Acetyl-CoA + Malonyl-[acyl-carrier protein] <=> Acetoacetyl-[acp]. Acetyl-CoA + Malonyl-[acyl-carrier protein] <=> Acetoacetyl-[acp] + CoA + CO2 (R10707, EC 2.3.1.180). Catalysed by 3-oxoacyl-[acyl-carrier-protein] synthase III: MIP_06476.

[Reaction sequence 34]
1) L-Glutamate + L-Cysteine <=> gamma-L-Glutamyl-L-cysteine. ATP + L-Glutamate + L-Cysteine <=> ADP + Orthophosphate + gamma-L-Glutamyl-L-cysteine (R00894, EC 6.3.2.2). Catalysed by glutamate---cysteine ligase: MIP_00735; glutamate---cysteine ligase / carboxylate-amine ligase: MIP_05050, MIP_07002.
2) New starting compound: L-Histidine <=> Hercynine. L-Histidine + 3 S-Adenosyl-L-methionine + H+ <=> Hercynine + 3 S-Adenosyl-L-homocysteine (R01169, EC 2.1.1.44). Catalysed by L-histidine Nalpha-methyltransferase: MIP_00739.
3) gamma-L-Glutamyl-L-cysteine + Hercynine <=> gamma-L-Glutamyl-S-(hercyn-2-yl)-L-cysteine S-oxide. Hercynine + gamma-L-Glutamyl-L-cysteine + Oxygen <=> gamma-L-Glutamyl-S-(hercyn-2-yl)-L-cysteine S-oxide + H2O (R11013, EC 1.14.99.50). Catalysed by gamma-glutamyl hercynylcysteine S-oxide synthase: MIP_00737.
4) gamma-L-Glutamyl-S-(hercyn-2-yl)-L-cysteine S-oxide <=> S-(Hercyn-2-yl)-L-cysteine S-oxide. gamma-L-Glutamyl-S-(hercyn-2-yl)-L-cysteine S-oxide + H2O <=> S-(Hercyn-2-yl)-L-cysteine S-oxide + L-Glutamate (R11021, EC 3.5.1.118). Catalysed by gamma-glutamyl hercynylcysteine S-oxide hydrolase: MIP_00738.
5) S-(Hercyn-2-yl)-L-cysteine S-oxide <=> Ergothioneine. S-(Hercyn-2-yl)-L-cysteine S-oxide + Reduced acceptor <=> Ergothioneine + Pyruvate + Ammonia + Acceptor (R11023, EC 4.4.1.36). Catalysed by hercynylcysteine S-oxide lyase: MIP_00740.

[Reaction sequence 35]
1) Decaprenol phosphate + UDP-N-acetyl-D-glucosamine <=> GlcNAc-pyrophosphoryldecaprenol. UDP-N-acetyl-D-glucosamine + Decaprenol phosphate <=> UMP + GlcNAc-pyrophosphoryldecaprenol (R12075, EC 2.7.8.35). Catalysed by UDP-GlcNAc:undecaprenyl-phosphate/decaprenyl-phosphate GlcNAc-1-phosphate transferase: MIP_02176.
2) GlcNAc-pyrophosphoryldecaprenol + dTDP-L-rhamnose <=> Rhamnosyl-N-acetyl-glucosaminyl-decaprenyl diphosphate. dTDP-L-rhamnose + GlcNAc-pyrophosphoryldecaprenol <=> dTDP + Rhamnosyl-N-acetyl-glucosaminyl-decaprenyl diphosphate (R12077, EC 2.4.1.289). Catalysed by N-acetylglucosaminyl-diphospho-decaprenol L-rhamnosyltransferase: MIP_06155.
3) Rhamnosyl-N-acetyl-glucosaminyl-decaprenyl diphosphate + UDP-alpha-D-galactofuranose <=> Glycolipid 3. UDP-alpha-D-galactofuranose + Rhamnosyl-N-acetyl-glucosaminyl-decaprenyl diphosphate <=> UDP + Glycolipid 3 (R12078, EC 2.4.1.287). Catalysed by rhamnopyranosyl-N-acetylglucosaminyl-diphospho-decaprenol beta-1,3/1,4-galactofuranosyltransferase: MIP_00575.
4) Glycolipid 3 <=> Glycolipid 4. UDP-alpha-D-galactofuranose + Glycolipid 3 <=> UDP + Glycolipid 4 (R12079, EC 2.4.1.287). Catalysed by rhamnopyranosyl-N-acetylglucosaminyl-diphospho-decaprenol beta-1,3/1,4-galactofuranosyltransferase: MIP_00575.
5) Glycolipid 4 <=> Glycolipid 5. UDP-alpha-D-galactofuranose + Glycolipid 4 <=> UDP + Glycolipid 5 (R12080, EC 2.4.1.288). Catalysed by galactofuranosylgalactofuranosylrhamnosyl-N-acetylglucosaminyl-diphospho-decaprenol beta-1,5/1,6-galactofuranosyltransferase: MIP_00522.

[Reaction sequence 36]
1) L-Glutamate <=> 4-Aminobutanoate. L-Glutamate <=> 4-Aminobutanoate + CO2 (R00261, EC 4.1.1.15). Catalysed by glutamate decarboxylase: MIP_06405.
2) 4-Aminobutanoate <=> Succinate semialdehyde. 4-Aminobutanoate + 2-Oxoglutarate <=> Succinate semialdehyde + L-Glutamate (R01648, EC 2.6.1.19). Catalysed by 4-aminobutyrate aminotransferase / (S)-3-amino-2-methylpropionate transaminase / 5-aminovalerate transaminase: MIP_04971.
3) Succinate semialdehyde <=> Succinate. Succinate semialdehyde + NAD+ + H2O <=> Succinate + NADH + H+ (R00713, EC 1.2.1.16). Catalysed by succinate-semialdehyde dehydrogenase / glutarate-semialdehyde dehydrogenase: MIP_04108, MIP_07331. Alternatively: Succinate semialdehyde + NADP+ + H2O <=> Succinate + NADPH + H+ (R00714, EC 1.2.1.16, 1.2.1.79). Catalysed by succinate-semialdehyde dehydrogenase / glutarate-semialdehyde dehydrogenase: MIP_04108, MIP_07331.

[Reaction sequence 37]
1) IMP <=> N6-(1,2-Dicarboxyethyl)-AMP. GTP + IMP + L-Aspartate <=> GDP + Orthophosphate + N6-(1,2-Dicarboxyethyl)-AMP (R01135, EC 6.3.4.4). Catalysed by adenylosuccinate synthase: MIP_07093.
2) N6-(1,2-Dicarboxyethyl)-AMP <=> AMP. N6-(1,2-Dicarboxyethyl)-AMP <=> Fumarate + AMP (R01083, EC 4.3.2.2). Catalysed by adenylosuccinate lyase: MIP_01107.
3) AMP <=> ADP. ATP + AMP <=> 2 ADP (R00127, EC 2.7.4.3). Catalysed by adenylate kinase: MIP_06491.
4) ADP <=> ATP. ATP + NDP <=> ADP + Nucleoside triphosphate (R00331, EC 2.7.4.6). Catalysed by nucleoside-diphosphate kinase: MIP_02524.

[Reaction sequence 38]
1) alpha-D-Glucose <=> alpha-D-Glucose 6-phosphate. Reaction R01786 (MIP_06684), as in step 1 of reaction sequence 8. Alternatively: Reaction R02189 (MIP_05157), as in step 1 of reaction sequence 8.

The pathway described above: Metabolic pathways - Mycobacterium intracellulare subsp. intracellulare
KEGG pathway mid01100
